Cell Envelope Biosynthesis in Shewanella oneidensis
Subsystem of all_models_refined (auz107/DS_Lab), a genome-scale metabolic model of Shewanella oneidensis. It holds 27 reactions and 22 genes.
The model file names no subsystems; reactions are grouped by the subsystem or pathway that their identifiers have in BiGG, VMH, KEGG or MetaCyc, so a group may be only a fragment of its pathway.

1. Acyl-[acyl-carrier-protein] synthetase  (n-C16:0), EC 6.2.1.20
   ACP + ATP C10H12N5O13P3 + Hexadecanoate (n-C16:0) -> AMP C10H12N5O7P + Diphosphate + Palmitoyl-ACP (n-C16:0ACP)  (cytosol)
   Genes: SO0194

2. Acyl-[acyl-carrier-protein] synthetase  (n-C16:1)
   ACP + ATP C10H12N5O13P3 + Hexadecenoate (n-C16:1) -> AMP C10H12N5O7P + Diphosphate + Cis-hexadec-9-enoyl-[acyl-carrier protein] (n-C16:1)  (cytosol)
   Genes: SO0194

3. Acyl-[acyl-carrier-protein] synthetase  (n-C18:1)
   ACP + ATP C10H12N5O13P3 + Octadecenoate (n-C18:1) -> AMP C10H12N5O7P + Diphosphate + Cis-octadec-11-enoyl-[acyl-carrier protein] (n-C18:1)  (cytosol)
   Genes: SO0194

4. Acyl-[acyl-carrier-protein] synthetase  (n-C18:0), EC 6.2.1.20
   ACP + ATP C10H12N5O13P3 + Pentadecanoate C150 C15H29O2 -> AMP C10H12N5O7P + Diphosphate + pdACP  (cytosol)
   Genes: SO0194

5. Acyl-[acyl-carrier-protein] synthetase  (n-C12:0), EC 6.2.1.
   ACP + ATP C10H12N5O13P3 + Heptadecanoate C170 C17H33O2 -> AMP C10H12N5O7P + Diphosphate + hpdACP  (cytosol)
   Genes: SO0194

6. Acyl-[acyl-carrier-protein] synthetase  (n-C10:0), EC 6.2.1.20
   ACP + ATP C10H12N5O13P3 + Octadecanoate (n-C18:0) -> AMP C10H12N5O7P + Diphosphate + ocdACP  (cytosol)
   Genes: SO0194

7. Acyl-[acyl-carrier-protein] synthetase  (n-C8:0), EC 6.2.1.
   ACP + ATP C10H12N5O13P3 + fa13 -> AMP C10H12N5O7P + Diphosphate + fa13ACP  (cytosol)
   Genes: SO0194

8. Glucosamine-1-phosphate N-acetyltransferase, EC 2.3.1.157, 2.3.1.4
   Acetyl-CoA + D-Glucosamine 1-phosphate -> CoA + H+ + N-Acetyl-D-glucosamine 1-phosphate  (cytosol)
   Genes: SO4745

9. UDP-N-acetylglucosamine diphosphorylase, EC 2.7.7.23
   H+ + UTP C9H11N2O15P3 + N-Acetyl-D-glucosamine 1-phosphate -> Diphosphate + UDP-N-acetyl-D-glucosamine  (cytosol)
   Genes: SO4745

10. UDP-N-acetylglucosamine 1-carboxyvinyltransferase, EC 2.5.1.7
   Phosphoenolpyruvate + UDP-N-acetyl-D-glucosamine -> Phosphate + UDP-N-acetyl-3-O-(1-carboxyvinyl)-D-glucosamine  (cytosol)
   Genes: SO3948

11. UDP-N-acetylenolpyruvoylglucosamine reductase, EC 1.3.1.98
   H+ + NADPH + UDP-N-acetyl-3-O-(1-carboxyvinyl)-D-glucosamine -> NADP+ + UDP-N-acetylmuramate  (cytosol)
   Genes: SO0213

12. UDP-N-acetylmuramoyl-L-alanine synthetase, EC 6.3.2.8
   ATP C10H12N5O13P3 + ala-L + UDP-N-acetylmuramate -> H+ + ADP C10H12N5O10P2 + Phosphate + UDP-N-acetylmuramoyl-L-alanine  (cytosol)
   Genes: SO4218

13. UDP-N-acetylmuramoyl-L-alanyl-D-glutamate synthetase, EC 6.3.2.9
   ATP C10H12N5O13P3 + glu-D + UDP-N-acetylmuramoyl-L-alanine -> H+ + ADP C10H12N5O10P2 + Phosphate + UDP-N-acetylmuramoyl-L-alanyl-D-glutamate  (cytosol)
   Genes: SO4221

14. UDP-N-acetylmuramoyl-L-alanyl-D-glutamyl-meso-2,6-diaminopimelate synthetase, EC 6.3.2.13
   ATP C10H12N5O13P3 + Meso-2,6-Diaminoheptanedioate + UDP-N-acetylmuramoyl-L-alanyl-D-glutamate -> H+ + ADP C10H12N5O10P2 + Phosphate + UDP-N-acetylmuramoyl-L-alanyl-D-gamma-glutamyl-meso-2,6-diaminopimelate  (cytosol)
   Genes: SO4224

15. UDP-N-acetylmuramoyl-L-alanyl-D-glutamyl-meso-2,6-diaminopimeloyl-D-alanyl-D-alanine synthetase, EC 6.3.2.10
   ATP C10H12N5O13P3 + D-Alanyl-D-alanine + UDP-N-acetylmuramoyl-L-alanyl-D-gamma-glutamyl-meso-2,6-diaminopimelate -> H+ + ADP C10H12N5O10P2 + Phosphate + UDP-N-acetylmuramoyl-L-alanyl-D-glutamyl-meso-2,6-diaminopimeloyl-D-alanyl-D-alanine  (cytosol)
   Genes: SO4223

16. Phospho-N-acetylmuramoyl-pentapeptide-transferase (meso-2,6-diaminopimelate), EC 2.7.8.13
   Undecaprenyl phosphate + UDP-N-acetylmuramoyl-L-alanyl-D-glutamyl-meso-2,6-diaminopimeloyl-D-alanyl-D-alanine -> UMP C9H11N2O9P + Undecaprenyl-diphospho-N-acetylmuramoyl-L-alanyl-D-glutamyl-meso-2,6-diaminopimeloyl-D-alanyl-D-alanine  (cytosol)
   Genes: SO4222

17. UDP-N-acetylglucosamine-N-acetylmuramyl-(pentapeptide)pyrophosphoryl-undecaprenol N-acetylglucosamine transferase, EC 2.4.1.227
   Undecaprenyl-diphospho-N-acetylmuramoyl-L-alanyl-D-glutamyl-meso-2,6-diaminopimeloyl-D-alanyl-D-alanine + UDP-N-acetyl-D-glucosamine -> H+ + UDP C9H11N2O12P2 + Undecaprenyl-diphospho-N-acetylmuramoyl-(N-acetylglucosamine)-L-ala-D-glu-meso-2,6-diaminopimeloyl-D-ala-D-ala  (cytosol)
   Genes: SO4219

18. Glucose 1 phosphate thymidylyltransferase
   H+ + DTTP C10H13N2O14P3 + D-Glucose 1-phosphate -> Diphosphate + DTDPglucose  (cytosol)
   Genes: SO3186

19. DTDPglucose 4,6-dehydratase, EC 4.2.1.46
   DTDPglucose -> H2O + dtdpddg  (cytosol)
   Genes: SO3188 or SO3167

20. DTDP-4-dehydrorhamnose 3,5-epimerase, EC 5.1.3.13
   dtdpddg <-> dtdpddm  (cytosol)
   Genes: SO3160

21. DTDP-4-dehydrorhamnose reductase, EC 1.1.1.133
   NADP+ + DTDP 6 deoxy L mannose <-> H+ + NADPH + dtdpddm  (cytosol)
   Genes: SO1653

22. Glutamine-fructose-6-phosphate transaminase, EC 2.6.1.16
   gln-L + D-Fructose 6-phosphate -> glu-L + D-Glucosamine 6-phosphate  (cytosol)
   Genes: SO4741

23. Phosphoglucosamine mutase, EC 5.4.2.10
   D-Glucosamine 1-phosphate <-> D-Glucosamine 6-phosphate  (cytosol)
   Genes: SO1199

24. Glutamate racemase, EC 5.1.1.3
   glu-D <-> glu-L  (cytosol)
   Genes: SO0207

25. Myo-inositol 1-phosphatase, EC 3.1.3.25
   H2O + mi1p-D -> Phosphate + Myo-Inositol  (cytosol)
   Genes: SO2260

26. Undecaprenyl-diphosphatase
   H2O + Undecaprenyl diphosphate -> H+ + Phosphate + Undecaprenyl phosphate  (cytosol)
   Genes: SO1293 or SO4274

27. UDPglucose 6-dehydrogenase, EC 1.1.1.22
   H2O + 2 NAD+ + UDPglucose <-> 3 H+ + 2 NADH + UDP-D-glucuronate  (cytosol)
   Genes: SO4687